Path2Models BMID000000141950: Folate biosynthesis
Organism: Campylobacter jejuni (strain RM1221)
21 reactions and 19 genes.
The model assigns no subsystems; reactions are grouped by the KEGG pathway of their KEGG reaction, so a group may be only a fragment of its pathway. Arrows are two-way because the pipeline did not curate directions.

1. chorismate:L-glutamine aminotransferase, EC 2.6.1.85
   chorismate(2-) + L-glutamine zwitterion <-> 4-amino-4-deoxychorismate(1-) + L-glutamate  (intracellular)
   Genes: CJE0948 or CJE0949 or MetaCyc_GJC0_968_MONOMER

2. 4-amino-4-deoxychorismate pyruvate-lyase, EC 4.1.3.38
   H(+) + pyruvate + 4-aminobenzoate <-> 4-amino-4-deoxychorismate(1-)  (intracellular)
   Genes: CJE0949 or MetaCyc_GJC0_323_MONOMER

3. Tetrahydrofolyl-[Glu](n):L-glutamate gamma-ligase (ADP-forming), EC 6.3.2.17
   Tetrahydrofolyl-[Glu](n) + ATP + L-glutamate <-> Tetrahydrofolyl-[Glu](n) + ADP + phosphate  (intracellular)
   Genes: CJE1231

4. Tetrahydrofolate:L-glutamate gamma-ligase (ADP-forming), EC 6.3.2.17
   ATP + (6S)-5,6,7,8-tetrahydrofolate + L-glutamate <-> a tetrahydrofolate-glutamate + ADP + phosphate  (intracellular)
   Genes: CJE1231

5. 7,8-dihydropteroate:L-glutamate ligase (ADP-forming), EC 6.3.2.12, 6.3.2.17
   H(+) + dihydrofolate(2-) + ADP + phosphate <-> ATP + L-glutamate + 7,8-dihydropteroate  (intracellular)
   Genes: CJE1231

6. 2-amino-4-hydroxy-6-hydroxymethyl-7,8-dihydropteridine-diphosphate:4-aminobenzoate 2-amino-4-hydroxydihydropteridine-6-methenyltransferase, EC 2.5.1.15
   2-Amino-4-hydroxy-6-hydroxymethyl-7,8-dihydropteridine diphosphate + 4-aminobenzoate <-> diphosphate(3-) + 7,8-dihydropteroate  (intracellular)
   Genes: CJE0688 or MetaCyc_GJC0_705_MONOMER

7. 2-amino-4-hydroxy-6-hydroxymethyl-7,8-dihydropteridine:4-aminobenzoate 2-amino-4-hydroxydihydropteridine-6-methenyltransferase, EC 2.5.1.15
   H2O + 7,8-dihydropteroate <-> 4-aminobenzoate + 2-amino-6-(hydroxymethyl)-7,8-dihydropteridin-4-ol  (intracellular)
   Genes: CJE0688

8. ATP:2-amino-4-hydroxy-6-hydroxymethyl-7,8-dihydropteridine 6'-pyrophosphotransferase, EC 2.7.6.3
   H(+) + 2-Amino-4-hydroxy-6-hydroxymethyl-7,8-dihydropteridine diphosphate + AMP <-> ATP + 2-amino-6-(hydroxymethyl)-7,8-dihydropteridin-4-ol  (intracellular)
   Genes: CJE0062 or MetaCyc_GJC0_66_MONOMER

9. 2-amino-4-hydroxy-6-(D-erythro-1,2,3-trihydroxypropyl)-7,8-dihydropteridine glycolaldehyde-lyase, EC 4.1.2.25
   7,8-dihydroneopterin <-> glycolaldehyde + 2-amino-6-(hydroxymethyl)-7,8-dihydropteridin-4-ol  (intracellular)
   Genes: CJE0405

10. GTP 8,9-lyase (cyclic pyranopterin monophosphate-forming), EC 4.1.99.18
   H2O + GTP <-> diphosphate(3-) + cyclic pyranopterin monophosphate hydrate  (intracellular)
   Genes: CJE0157 or CJE0302

11. R09395
   cyclic pyranopterin monophosphate hydrate + 2 a sulfur acceptor <-> Molybdopterin  (intracellular)
   Genes: CJE1690 or CJE1691

12. R04638, EC 3.6.1.-, 3.6.1.n4
   H2O + 7,8-dihydroneopterin 3'-triphosphate(4-) <-> H(+) + diphosphate(3-) + 7,8-dihydroneopterin 3'-phosphate(2-)  (intracellular)

13. R04621, EC 3.6.1.-
   phosphate + 7,8-dihydroneopterin <-> 7,8-dihydroneopterin 3'-phosphate(2-) + H2O  (intracellular)

14. 6-Lactoyl-5,6,7,8-tetrahydropterin:NADP+ 2'-oxidoreductase, EC 1.1.1.153, 1.1.1.220
   H(+) + 6-pyruvoyl-5,6,7,8-tetrahydropterin + NADPH <-> 6-lactoyl-5,6,7,8-tetrahydropterin + NADP(+)  (intracellular)
   Genes: CJE0156

15. 7-aminomethyl-7-carbaguanine:NADP+ oxidoreductase, EC 1.7.1.13
   3 H(+) + 7-cyano-7-deazaguanine + 2 NADPH <-> 7-ammoniomethyl-7-deazaguanine + 2 NADP(+)  (intracellular)
   Genes: CJE1892 or MetaCyc_GJC0_1935_MONOMER

16. 5,6,7,8-tetrahydrofolate:NADP+ oxidoreductase, EC 1.5.1.3
   H(+) + dihydrofolate(2-) + NADPH <-> NADP(+) + (6S)-5,6,7,8-tetrahydrofolate  (intracellular)

17. 2-Amino-4-hydroxy-6-(erythro-1,2,3-trihydroxypropyl) dihydropteridine triphosphate hydrolase, EC 3.5.4.16
   H(+) + H2O + 7,8-dihydroneopterin 3'-triphosphate(4-) <-> 2,5-Diamino-6-(5'-triphosphoryl-3',4'-trihydroxy-2'-oxopentyl)- amino-4-oxopyrimidine  (intracellular)
   Genes: CJE0187

18. 2,5-Diaminopyrimidine nucleoside triphosphate mutase, EC 3.5.4.16
   H(+) + triaminopyrimidine triphosphate <-> 2,5-Diamino-6-(5'-triphosphoryl-3',4'-trihydroxy-2'-oxopentyl)- amino-4-oxopyrimidine  (intracellular)
   Genes: CJE0187

19. GTP 8,9-hydrolase, EC 3.5.4.16
   H(+) + H2O + GTP <-> Formamidopyrimidine nucleoside triphosphate  (intracellular)
   Genes: CJE0187

20. formamidopyrimidine nucleoside triphosphate amidohydrolase, EC 3.5.4.16
   H2O + Formamidopyrimidine nucleoside triphosphate <-> 2 H(+) + formate + triaminopyrimidine triphosphate  (intracellular)
   Genes: CJE0187

21. 7-carboxy-7-carbaguanine:ammonia ligase (ADP-forming), EC 6.3.4.20
   H(+) + H2O + 7-cyano-7-deazaguanine + ADP + phosphate <-> NH4(+) + ATP + 7-carboxy-7-deazaguanine  (intracellular)
   Genes: CJE0016

Genes: CJE0948, CJE0949, MetaCyc_GJC0_968_MONOMER, MetaCyc_GJC0_323_MONOMER, CJE1231, CJE0688, MetaCyc_GJC0_705_MONOMER, CJE0062, MetaCyc_GJC0_66_MONOMER, CJE0405, CJE0156, CJE0187, CJE0157, CJE0302, CJE1690, CJE1691, CJE0016, CJE1892, MetaCyc_GJC0_1935_MONOMER